Organism: Bos taurus
Category: Metabolic

Summary:
A triglyceride (TG, triacylglycerol, TAG, or triacylglyceride) is an ester derived from glycerol and three fatty acids. Triglycerides are the main constituents of body fat in humans and other animals, as well as vegetable fat. They are also present in the blood to enable the bidirectional transference of adipose fat and blood glucose from the liver, and are a major component of human skin oils (Wikipedia). De novo biosynthesis of triglycerides is also known as the phosphatidic acid pathway, and it is mainly associated with the liver and adipose tissue. All membrane-localized enzymes are coloured dark green in the image. First, dihydroxyacetone phosphate (or glycerone phosphate) from glycolysis is used by the cytosolic enzyme glycerol-3-phosphate dehydrogenase [NAD(+)] to synthesize sn-glycerol 3-phosphate. Second, the mitochondrial outer membrane enzyme glycerol-3-phosphate acyltransferase esterifies an acyl-group to the sn-1 position of sn-glycerol 3-phosphate to form 1-acyl-sn-glycerol 3-phosphate (lysophosphatidic acid or LPA). The next three steps are localized to the endoplasmic reticulum membrane. The enzyme 1-acyl-sn-glycerol-3-phosphate acyltransferase converts LPA into phosphatidic acid (1,2-diacyl-sn-glycerol 3-phosphate) by esterifying an acyl-group to the sn-2 position of the glycerol backbone. Next, magnesium-dependent phosphatidate phosphatase catalyzes the conversion of phosphatidic acid into diacylglycerol. Last, the enzyme diacylglycerol O-acyltransferase synthesizes triacylglycerol from diacylglycerol and a fatty acyl-CoA.

Proteins:
Glycerol-3-phosphate dehydrogenase [NAD(+)], cytoplasmic (GPD1, Q5EA88); Dihydroxyacetone phosphate acyltransferase (GNPAT, A4IF87); Lipin 1 (LPIN1, E1BPE8); Diacylglycerol O-acyltransferase 1 (DGAT1, Q8MK44); 1-acyl-sn-glycerol-3-phosphate acyltransferase alpha (AGPAT1, Q95JH2)

Metabolites:
Coenzyme A; DG(18:0/20:3(5Z,8Z,11Z)/0:0); Dihydroxyacetone phosphate; Docosadienoyl-CoA; Glycerol 3-phosphate; Hydrogen Ion; LPA(18:0/0:0); Meadoyl-CoA; NAD; NADH; PA(18:0/20:3(5Z,8Z,11Z)); Phosphate; Stearoyl-CoA; TG(18:0/20:3(5Z,8Z,11Z)/22:2(13Z,16Z)); Water

Reactions:
1. NADH + Dihydroxyacetone phosphate + Hydrogen Ion => NAD + Glycerol 3-phosphate; catalyst: Glycerol-3-phosphate dehydrogenase [NAD(+)], cytoplasmic (GPD1)
2. Stearoyl-CoA + Glycerol 3-phosphate => Coenzyme A + LPA(18:0/0:0); catalyst: Dihydroxyacetone phosphate acyltransferase (GNPAT)
3. Transport: LPA(18:0/0:0) [Mitochondrial Outer Membrane] => LPA(18:0/0:0) [Endoplasmic Reticulum Membrane]
4. LPA(18:0/0:0) + Meadoyl-CoA => Coenzyme A + PA(18:0/20:3(5Z,8Z,11Z)); catalyst: 1-acyl-sn-glycerol-3-phosphate acyltransferase alpha (AGPAT1)
5. Water + PA(18:0/20:3(5Z,8Z,11Z)) => DG(18:0/20:3(5Z,8Z,11Z)/0:0) + Phosphate; catalyst: Lipin 1 (LPIN1)
6. DG(18:0/20:3(5Z,8Z,11Z)/0:0) + Docosadienoyl-CoA => Coenzyme A + TG(18:0/20:3(5Z,8Z,11Z)/22:2(13Z,16Z)); catalyst: Diacylglycerol O-acyltransferase 1 (DGAT1)

Linked pathways:
Glycolysis via Dihydroxyacetone phosphate

Pathway: De Novo Triacylglycerol Biosynthesis TG(18:0/20:3(5Z,8Z,11Z)/22:2(13Z,16Z)) (SMP0074750, PW075766)